A KEGG organism pathway
Organism: Halomonas sp. GFAJ-1 (Prokaryotes > Bacteria > other Gammaproteobacteria > Halomonas)
Derived from the reference map by orthology, which does not show that the pathway is active here.

Genes:
  BB497_00600: serine O-acetyltransferase [K00640; EC 2.3.1.30]
  BB497_09455: oligosaccharide biosynthesis protein Alg14 [K25903]
  BB497_09460: glycosyl transferase family 28 [K25904]

This pathway is Exopolysaccharide biosynthesis - Halomonas sp. GFAJ-1.
KEGG pathway hag00543
Class: Metabolism > Glycan biosynthesis and metabolism

Extracellular polysaccharides or exopolysaccharides (EPS) are diverse macromolecules synthesized by microorganisms and secreted into the surrounding environment. Major parts of biofilms for bacterial communities are formed by exopolysaccharides, such as colonic acid, alginate, Psl polysaccharide, poly-N-acetyl-glucosamine and vibrio polysaccharide. Other examples of EPSs include amylovoran and stewartan in plant-pathogenic bacteria, as well as industrially used xanthan.
